Glycerolipid metabolism in Acinetobacter ursingii NIPH 706
Subsystem of 1217716.3 (emmamglass/ProbioticsAndWomensHealth), a genome-scale metabolic model of Acinetobacter ursingii NIPH 706. It holds 11 reactions and 18 genes.
The model file names no subsystems; reactions are grouped by the subsystem or pathway that their identifiers have in BiGG, VMH, KEGG or MetaCyc, so a group may be only a fragment of its pathway.
Gene identifiers with a prefix, such as aug:URS_0427, appear to be sequence matches in KEGG and can belong to other species.

reaction | equation | compartment | EC | gene rule | PMID
Acyl-Coa:1,2-Diacyl-Sn-Glycerol O-Acyltransferase | Triglyceride + CoA <=> 1,2-Diacyl-sn-glycerol + Acyl-CoA | cytosol | 2.3.1.20 | aug:URS_0427 | -
ATP:1,2-diacylglycerol 3-phosphotransferase | ATP + 1,2-Diacyl-sn-glycerol <=> 1,2-diacyl-sn-glycerol 3-phosphate + ADP + H+ | cytosol | 2.7.1.107 | bcn:Bcen_1660 or apr:Apre_0330 or aug:URS_2163 or fmo:C4N19_04950 | -
Phosphatidylglycerol:Membrane-Derived-Oligosaccharide-D-Glucose Glycerophosphotransferase | Diglucosyl-diacylglycerol + Phosphatidylglycerol <=> Glycerophosphoglycoglycerolipid + 1,2-Diacyl-sn-glycerol | cytosol | 2.7.8.20 | tle:Tlet_0042 | -
Diacylglycerol Acylhydrolase | H2O + 1,2-Diacyl-sn-glycerol <=> Carboxylic acid + H+ + Glyceride | cytosol | 3.1.1.3, 3.1.1.79 | aci:ACIAD3309 or marj:MARI_12610 or scl:sce8975 or scu:SCE1572_50720 | -
Monoacylglycerol Acylhydrolase | Glyceride + H2O <=> Carboxylic acid + H+ + Glycerol | cytosol | 3.1.1.23, 3.1.1.79 | mrm:A7982_13246 or sdo:SD1155_03255 | -
ATP:glycerol 3-phosphotransferase | ATP + Glycerol <=> ADP + H+ + Glycerol-3-phosphate | cytosol | 2.7.1.30 | aug:URS_1846 | -
Sn-Glycerol-3-Phosphate Phosphohydrolase | Glycerol-3-phosphate + H2O => Glycerol + Phosphate | cytosol | 3.1.3.21 | npe:Natpe_1752 | -
Glycerol:Nad+ 2-Oxidoreductase | NAD + Glycerol <=> Glycerone + NADH + H+ | cytosol | 1.1.1.6 | acal:BUM88_09880 | -
UDPglucose:1,2-diacylglycerol 3-D-glucosyltransferase | UDP-glucose + 1,2-Diacyl-sn-glycerol <=> Glcbeta1->3acyl2Gro + UDP | cytosol | 2.4.1.157, 2.4.1.336 | tnr:Thena_0183 | -
Triacylglycerol acylhydrolase | H2O + Triglyceride <=> 1,2-Diacyl-sn-glycerol + H+ + Fatty acid | cytosol | 3.1.1.3 | aci:ACIAD3309 or marj:MARI_12610 or scl:sce8975 or scu:SCE1572_50720 | -
D-Glyceraldehyde:Nad+ Oxidoreductase | H2O + NAD + D-Glyceraldehyde => NADH + 2 H+ + Glycerate | cytosol | 1.2.1.3 | bxe:Bxe_A0172 or sld:T261_0279 | -